Pantothenate and CoA biosynthesis in Gardnerella vaginalis
Subsystem of 2702.511 (emmamglass/bacterialvaginosis_interactions), a genome-scale metabolic model of Gardnerella vaginalis. It holds 8 reactions and 5 genes.
The model file names no subsystems; reactions are grouped by the subsystem or pathway that their identifiers have in BiGG, VMH, KEGG or MetaCyc, so a group may be only a fragment of its pathway.
Identifiers like gvh:HMPREF9231_0309 are KEGG genes, often of other species, which seem to stand in for this genome's matching genes.

- apo-ACP + CoA ⇌ Adenosine 3-5-bisphosphate + ACP in the cytosol. CoA:apo-[acyl-carrier-protein] pantetheinephosphotransferase (EC 2.7.8.-, 2.7.8.7), encoded by gvh:HMPREF9231_0309.
- 2 Pyruvate + H+ → ALCTT + CO2 in the cytosol. Acetolactate Synthase (EC 2.2.1.6), encoded by gvg:HMPREF0421_20896.
- Pantetheine + ATP ⇌ Phosphopantetheine + ADP + H+ in the cytosol. ATP:pantothenate 4'-phosphotransferase (EC 2.7.1.33, 2.7.1.34), encoded by gvh:HMPREF9231_0649.
- ATP + Phosphopantetheine → Dephospho-CoA + PPi in the cytosol. Pantetheine-Phosphate Adenylyltransferase (EC 2.7.7.3), encoded by gvh:HMPREF9231_0402.
- ATP + Dephospho-CoA → ADP + CoA + H+ in the cytosol. Dephospho-Coa Kinase (EC 2.7.1.24), encoded by gvh:HMPREF9231_0594.
- N-Pantothenoylcysteine + ATP ⇌ (R)-4'-Phosphopantothenoyl-L-cysteine + ADP + H+ in the cytosol. ATP:pantothenate 4'-phosphotransferase (EC 2.7.1.33), encoded by gvh:HMPREF9231_0649.
- H2O + Pantetheine ⇌ Cysteamine + PAN in the cytosol. (R)-pantetheine amidohydrolase (EC 3.5.1.92), no gene assigned.
- PAN + ATP ⇌ 4-phosphopantothenate + ADP + H+ in the cytosol. ATP:pantothenate 4'-phosphotransferase (EC 2.7.1.33), encoded by gvh:HMPREF9231_0649.

Genes: gvh:HMPREF9231_0309, gvg:HMPREF0421_20896, gvh:HMPREF9231_0649, gvh:HMPREF9231_0402, gvh:HMPREF9231_0594